Generated by homology with MetaCyc database (JunGeng/Microbiota-D3): pyrimidine deoxyribonucleotides de novo biosynthesis IV
Organism: Haemophilus parainfluenzae ATCC 33392
5 reactions and 5 genes.

1. CDP reductase, EC 1.17.4.1
   CDP + Red-Thioredoxin => dCDP + Ox-Thioredoxin + H2O  (system)
   Genes: nrdB [WP_005696318.1]

2. dCDP kinase, EC 2.7.4.6
   ATP + dCDP => ADP + dCTP  (system)
   Genes: ndk [WP_005695291.1] or adk [WP_005695482.1]

3. dTMP synthase;thymidylate synthase;5,10-methylenetetrahydrofolate:dUMP C-methyltransferase, EC 2.1.1.45
   dUMP + (-)CH2H4folate => DIHYDROFOLATE-GLU-N + dTMP  (system)
   Genes: I6H57_RS01475 [WP_005695516.1]

4. thymidylate kinase;dTMP kinase, EC 2.7.4.12, 2.7.4.13, 2.7.4.9
   ATP + dTMP => ADP + dTDP  (system)
   Genes: tmk [WP_005694913.1]

5. dTDP kinase, EC 2.7.4.6
   ATP + dTDP => ADP + dTTP  (system)
   Genes: ndk [WP_005695291.1] or adk [WP_005695482.1]

Genes: tmk, ndk, adk, nrdB, I6H57_RS01475